Phenylalanine metabolism in Anaerostipes hadrus DSM 3319
Subsystem of AGORA2 Anaerostipes hadrus DSM 3319, a genome-scale metabolic model of Anaerostipes hadrus DSM 3319, version 2.01. It holds 11 reactions and 17 genes.

1. 3-deoxy-D-arabino-heptulosonate 7-phosphate synthetase, EC 4.1.2.15
   D-Erythrose 4-phosphate + H2O + Phosphoenolpyruvate -> 2-Dehydro-3-deoxy-D-arabino-heptonate 7-phosphate + phosphate  (cytosol)
   Genes: g.32259.CDS.1326 and g.32259.CDS.2285 and unknown gene

2. 3-dehydroquinate synthase, EC 4.2.3.4
   2-Dehydro-3-deoxy-D-arabino-heptonate 7-phosphate -> 3-Dehydroquinate + phosphate  (cytosol)
   Genes: g.32259.CDS.327

3. 3-dehydroquinate dehydratase, irreversible, EC 4.2.1.10
   3-Dehydroquinate -> 3-Dehydroshikimate + H2O  (cytosol)
   Genes: g.32259.CDS.606

4. shikimate dehydrogenase, EC 1.1.1.25
   3-Dehydroshikimate + H+ + NADPH <-> NADP+ + Shikimate  (cytosol)
   Genes: g.32259.CDS.681 or g.32259.CDS.364

5. shikimate kinase, EC 2.7.1.71
   ATP + Shikimate -> ADP + H+ + Shikimate 5-phosphate  (cytosol)
   Genes: 649757.3.1875_1.peg or 649757.3.585_10_1.peg

6. 3-phosphoshikimate 1-carboxyvinyltransferase, EC 2.5.1.19
   Phosphoenolpyruvate + Shikimate 5-phosphate <-> 5-O-(1-Carboxyvinyl)-3-phosphoshikimate + phosphate  (cytosol)
   Genes: 649757.3.358_6.peg

7. chorismate synthase, EC 4.2.3.5
   5-O-(1-Carboxyvinyl)-3-phosphoshikimate -> chorismate + phosphate  (cytosol)
   Genes: 649757.3.1177_9.peg

8. chorismate mutase, EC 5.4.99.5
   chorismate -> Prephenate  (cytosol)
   Genes: 649757.3.2399_10_13.peg or 649757.3.585_10_1.peg

9. L-arogenate:2-oxoglutarate aminotransferase, EC 2.6.1.57
   L-Arogenate + Oxaloacetate <-> L-aspartate + Prephenate  (cytosol)
   Genes: 649757.3.1105_21.peg or 649757.3.1755_16_21.peg or 649757.3.1755_16_21.peg or 649757.3.1756_20.peg or 649757.3.299_21.peg or 649757.3.452_21.peg or 649757.3.894_21.peg

10. prephenate dehydratase, EC 4.2.1.51
   H+ + Prephenate -> CO2 + H2O + keto-phenylpyruvate  (cytosol)
   Genes: 649757.3.2399_10_13.peg

11. Phenylalanine Transaminase, EC 2.6.1.1, 2.6.1.42, 2.6.1.5, 2.6.1.57, 2.6.1.58, 2.6.1.9
   2-Oxoglutarate + L-phenylalanine <-> L-glutamate + keto-phenylpyruvate  (cytosol)
   Genes: 649757.3.1105_21.peg or 649757.3.1755_16_21.peg or 649757.3.1755_16_21.peg or 649757.3.1756_20.peg or 649757.3.299_21.peg or 649757.3.452_21.peg or 649757.3.894_21.peg

Genes: 649757.3.2399_10_13.peg, 649757.3.585_10_1.peg, 649757.3.1177_9.peg, g.32259.CDS.1326, g.32259.CDS.2285, g.32259.CDS.327, g.32259.CDS.606, 649757.3.1105_21.peg, 649757.3.1755_16_21.peg, 649757.3.1756_20.peg, 649757.3.299_21.peg, 649757.3.452_21.peg, 649757.3.894_21.peg, 649757.3.358_6.peg, g.32259.CDS.681, g.32259.CDS.364, 649757.3.1875_1.peg